Cardiolipin Biosynthesis CL(8:0/15:0/18:0/25:0) (SMP0231721)

Organism: Homo sapiens
Category: Metabolite Pathway / Metabolic

Summary:
Cardiolipin (CL) is an important component of the inner mitochondrial membrane where it constitutes about 20% of the total lipid composition. It is essential for the optimal function of numerous enzymes that are involved in mitochondrial energy metabolism (Wikipedia). Cardiolipin biosynthesis occurs mainly in the mitochondria, but there also exists an alternative synthesis route for CDP-diacylglycerol that takes place in the endoplasmic reticulum. This second route may supplement this pathway. All membrane-localized enzymes are coloured dark green in the image. First, dihydroxyacetone phosphate (or glycerone phosphate) from glycolysis is used by the cytosolic enzyme glycerol-3-phosphate dehydrogenase [NAD(+)] to synthesize sn-glycerol 3-phosphate. Second, the mitochondrial outer membrane enzyme glycerol-3-phosphate acyltransferase esterifies an acyl-group to the sn-1 position of sn-glycerol 3-phosphate to form 1-acyl-sn-glycerol 3-phosphate (lysophosphatidic acid or LPA). Third, the enzyme 1-acyl-sn-glycerol-3-phosphate acyltransferase converts LPA into phosphatidic acid (PA or 1,2-diacyl-sn-glycerol 3-phosphate) by esterifying an acyl-group to the sn-2 position of the glycerol backbone. PA is then transferred to the inner mitochondrial membrane to continue cardiolipin synthesis. Fourth, magnesium-dependent phosphatidate cytidylyltransferase catalyzes the conversion of PA into CDP-diacylglycerol. Fifth, CDP-diacylglycerol--glycerol-3-phosphate 3-phosphatidyltransferase synthesizes phosphatidylglycerophosphate (PGP). Sixth, phosphatidylglycerophosphatase and protein-tyrosine phosphatase dephosphorylates PGP to form phosphatidylglycerol (PG). Last, cardiolipin synthase catalyzes the synthesis of cardiolipin by transferring a phosphatidyl group from a second CDP-diacylglycerol to PG. It requires a divalent metal cation cofactor.

Proteins:
Glycerol-3-phosphate dehydrogenase [NAD(+)], cytoplasmic (GPD1, P21695); 1-Acyl-sn-glycerol-3-phosphate acyltransferase epsilon (AGPAT5, Q9NUQ2); Phosphatidate cytidylyltransferase 2 (CDS2, O95674); CDP-diacylglycerol--glycerol-3-phosphate 3-phosphatidyltransferase, mitochondrial (PGS1, Q32NB8); Phosphatidylglycerophosphatase and protein-tyrosine phosphatase 1 (PTPMT1, Q8WUK0); Cardiolipin synthase (CRLS1, Q9UJA2); Glycerol-3-phosphate acyltransferase

Genes in the diagram:
GPAM

Metabolites:
CDP-DG(18:0/25:0); Coenzyme A; Cytidine monophosphate; Cytidine triphosphate; Dihydroxyacetone phosphate; Glycerol 3-phosphate; Hydrogen Ion; LysoPA(8:0/0:0); NAD; NADH; Octanoyl-CoA; PA(8:0/15:0); Pentadecanoyl-CoA; PG(16:0/16:0); Phosphate; Pyrophosphate; Water

Reactions among these elements:
1. Dihydroxyacetone phosphate + NADH => Glycerol 3-phosphate + NAD; enzyme: Glycerol-3-phosphate dehydrogenase [NAD(+)], cytoplasmic (GPD1)
2. Octanoyl-CoA + Glycerol 3-phosphate => Coenzyme A + LysoPA(8:0/0:0); enzyme: Glycerol-3-phosphate acyltransferase (GPAM)
3. LysoPA(8:0/0:0) + Pentadecanoyl-CoA => Coenzyme A + PA(8:0/15:0); enzyme: 1-Acyl-sn-glycerol-3-phosphate acyltransferase epsilon

References:
PMID 16678169, PMID 21173190, PMID 22409430, PMID 18238778, PMID 24549054, PMID 7772607, PMID 14702039, PMID 17974005